One subsystem of 2775506928_genes (wtscott31/megasphaera-mjr8396c-gem), a genome-scale metabolic model of an organism or community that the file does not name: 11 reactions and 4 genes.

1. L-Aspartate:2-oxoglutarate aminotransferase, EC 2.6.1.1, 2.6.1.57, 2.6.1.27
   2-Oxoglutarate + L-Aspartate <-> L-Glutamate + Oxaloacetate  (cytosol)
   Genes: 2776382595 or 2776382817 or 2776382895 or 2776383065
   KEGG R00355; MetaNetX MNXR96079

2. L-Tryptophan:2-oxoglutarate aminotransferase, EC 2.6.1.1, 2.6.1.57, 2.6.1.27
   2-Oxoglutarate + L-Tryptophan <-> L-Glutamate + Indolepyruvate  (cytosol)
   Genes: 2776382595 or 2776382817 or 2776382895 or 2776383065
   KEGG R00684; MetaNetX MNXR104947

3. L-Phenylalanine:2-oxoglutarate aminotransferase, EC 2.6.1.1, 2.6.1.57, 2.6.1.27
   2-Oxoglutarate + L-Phenylalanine <-> L-Glutamate + Phenylpyruvate  (cytosol)
   Genes: 2776382595 or 2776382817 or 2776382895 or 2776383065
   MetaNetX MNXR102631

4. L-Tyrosine:2-oxoglutarate aminotransferase, EC 2.6.1.1, 2.6.1.57, 2.6.1.27
   2-Oxoglutarate + L-Tyrosine <-> L-Glutamate + p-hydroxyphenylpyruvate  (cytosol)
   Genes: 2776382595 or 2776382817 or 2776382895 or 2776383065
   KEGG R00734; MetaNetX MNXR105000

5. L-Cysteine:2-oxoglutarate aminotransferase, EC 2.6.1.1, 2.6.1.57, 2.6.1.27
   2-Oxoglutarate + L-Cysteine <-> L-Glutamate + Mercaptopyruvate  (cytosol)
   Genes: 2776382595 or 2776382817 or 2776382895 or 2776383065
   KEGG R00895, R00896; MetaNetX MNXR96990

6. L-Cysteate:2-oxoglutarate aminotransferase, EC 2.6.1.1, 2.6.1.57, 2.6.1.27
   2-Oxoglutarate + L-Cysteate <-> L-Glutamate + 3-Sulfopyruvate  (cytosol)
   Genes: 2776382595 or 2776382817 or 2776382895 or 2776383065
   KEGG R02433; MetaNetX MNXR95161

7. 3-Sulfino-L-alanine:2-oxoglutarate aminotransferase, EC 2.6.1.1, 2.6.1.57, 2.6.1.27
   2-Oxoglutarate + 3-Sulfinoalanine <-> L-Glutamate + 3-Sulfinopyruvate  (cytosol)
   Genes: 2776382595 or 2776382817 or 2776382895 or 2776383065
   KEGG R02619; MetaNetX MNXR107620

8. 5-Hydroxy-L-tryptophan:2-oxoglutarate aminotransferase, EC 2.6.1.1, 2.6.1.57, 2.6.1.27
   2-Oxoglutarate + 5-Hydroxy-L-tryptophan <-> L-Glutamate + 5-Hydroxyindolepyruvate  (cytosol)
   Genes: 2776382595 or 2776382817 or 2776382895 or 2776383065
   MetaNetX MNXR107675

9. 2-keto-4-methylthiobutyrate transamination, EC 2.6.1.1, 2.6.1.57, 2.6.1.27
   L-Glutamate + 4-methylthio 2-oxobutyrate <-> 2-Oxoglutarate + L-Methionine  (cytosol)
   Genes: 2776382595 or 2776382817 or 2776382895 or 2776383065
   KEGG R07396; MetaNetX MNXR95923

10. L-erythro-4-Hydroxyglutamate:2-oxoglutarate aminotransferase, EC 2.6.1.1, 2.6.1.57, 2.6.1.27
   2-Oxoglutarate + (2S,4R)-2-amino-4-hydroxypentanedioate <-> L-Glutamate + (2R)-2-hydroxy-4-oxopentanedioate  (cytosol)
   Genes: 2776382595 or 2776382817 or 2776382895 or 2776383065

11. L-arogenate:2-oxoglutarate aminotransferase, EC 2.6.1.1, 2.6.1.57, 2.6.1.27
   Oxaloacetate + Pretyrosine <-> L-Aspartate + Prephenate  (cytosol)
   Genes: 2776382595 or 2776382817 or 2776382895 or 2776383065
   KEGG R01731; MetaNetX MNXR107146

Genes: 2776382595, 2776382817, 2776382895, 2776383065

Subsystem: L-phenylalanine biosynthesis I